A KEGG organism pathway
Organism: Cupriavidus necator N-1 (Prokaryotes > Bacteria > Betaproteobacteria > Cupriavidus) (part 5 of 11)
Derived from the reference map by orthology, which does not show that the pathway is active here.

Reaction sequence 64
2) O-Acetyl-L-serine + Hydrogen sulfide <=> L-Cysteine. O-Acetyl-L-serine + Hydrogen sulfide <=> L-Cysteine + Acetate (R00897, EC 2.5.1.47). Catalysed by cysteine synthase: cysK (CNE_1c18810), CNE_1c25280, cysK (CNE_2c23430).

Reaction sequence 65
1) L-Glutamate <=> gamma-L-Glutamyl-L-cysteine. ATP + L-Glutamate + L-Cysteine <=> ADP + Orthophosphate + gamma-L-Glutamyl-L-cysteine (R00894, EC 6.3.2.2). Catalysed by glutamate---cysteine ligase: gshA (CNE_1c03380); glutamate---cysteine ligase / carboxylate-amine ligase: CNE_1c35780.
2) gamma-L-Glutamyl-L-cysteine <=> Glutathione. ATP + gamma-L-Glutamyl-L-cysteine + Glycine <=> ADP + Orthophosphate + Glutathione (R00497, EC 6.3.2.3). Catalysed by glutathione synthase: gshB (CNE_1c03390).

Reaction sequence 66
1) Benzene <=> Phenol. Benzene + Oxygen + NADH + H+ <=> Phenol + NAD+ + H2O (R10042, EC 1.14.13.244). Catalysed by phenol/toluene 2-monooxygenase (NADH) P3/A3: poxD (CNE_2c04880); phenol/toluene 2-monooxygenase (NADH) P1/A1: poxB (CNE_2c04860); phenol/toluene 2-monooxygenase (NADH) P2/A2: poxC (CNE_2c04870); phenol/toluene 2-monooxygenase (NADH) P4/A4: poxE (CNE_2c04890); phenol/toluene 2-monooxygenase (NADH) P5/A5: poxF (CNE_2c04900); phenol/toluene 2-monooxygenase (NADH) P0/A0: poxA (CNE_2c04850).
2) Phenol <=> Catechol. Phenol + Oxygen + NADH + H+ <=> Catechol + NAD+ + H2O (R10043, EC 1.14.13.244). Catalysed by phenol/toluene 2-monooxygenase (NADH) P3/A3: poxD; phenol/toluene 2-monooxygenase (NADH) P1/A1: poxB; phenol/toluene 2-monooxygenase (NADH) P2/A2: poxC; phenol/toluene 2-monooxygenase (NADH) P4/A4: poxE; phenol/toluene 2-monooxygenase (NADH) P5/A5: poxF; phenol/toluene 2-monooxygenase (NADH) P0/A0: poxA.

Reaction sequence 67
1) Acetyl-CoA <=> Acetyl phosphate. Acetyl-CoA + Orthophosphate <=> CoA + Acetyl phosphate (R00230, EC 2.3.1.8). Catalysed by phosphate acetyltransferase: pta (CNE_1c06580), pta (CNE_2c18270), pta (CNE_BB1p10910).
2) Acetyl phosphate <=> Acetate. ATP + Acetate <=> ADP + Acetyl phosphate (R00315, EC 2.7.2.1). Catalysed by acetate kinase: ackA (CNE_1c06570), ackA (CNE_BB1p10900).

Reaction sequence 68
1) L-Proline <=> (S)-1-Pyrroline-5-carboxylate. L-Proline + Quinone <=> (S)-1-Pyrroline-5-carboxylate + Hydroquinone (R01253, EC 1.5.5.2). Catalysed by RHH-type transcriptional regulator, proline utilization regulon repressor / proline dehydrogenase / delta 1-pyrroline-5-carboxylate dehydrogenase: putA (CNE_1c35820).
2) (S)-1-Pyrroline-5-carboxylate <=> L-Glutamate 5-semialdehyde. L-Glutamate 5-semialdehyde <=> (S)-1-Pyrroline-5-carboxylate + H2O (R03314). Non-enzymatic.
3) L-Glutamate 5-semialdehyde <=> L-Glutamate. L-Glutamate 5-semialdehyde + NADP+ + H2O <=> L-Glutamate + NADPH + H+ (R13148, EC 1.2.1.88). Catalysed by RHH-type transcriptional regulator, proline utilization regulon repressor / proline dehydrogenase / delta 1-pyrroline-5-carboxylate dehydrogenase: putA.

Reaction sequence 69
1) GDP-mannose <=> GDP-4-dehydro-6-deoxy-D-mannose. GDP-mannose <=> GDP-4-dehydro-6-deoxy-D-mannose + H2O (R00888, EC 4.2.1.47). Catalysed by GDPmannose 4,6-dehydratase: rfbD (CNE_2c14050).
2) GDP-4-dehydro-6-deoxy-D-mannose <=> GDP-L-fucose. GDP-L-fucose + NADP+ <=> GDP-4-dehydro-6-deoxy-D-mannose + NADPH + H+ (R05692, EC 1.1.1.271). Catalysed by GDP-L-fucose synthase: fcl (CNE_2c14040).

Reaction sequence 70 (genes listed for only part of it)
1) beta-D-Glucose 6-phosphate <=> D-Glucono-1,5-lactone 6-phosphate. Reaction R02736 (zwf, zwf1, zwf2), as in step 1 of reaction sequence 43. Alternatively: beta-D-Glucose 6-phosphate + NAD+ <=> D-Glucono-1,5-lactone 6-phosphate + NADH + H+ (R10907, EC 1.1.1.363). Catalysed by glucose-6-phosphate 1-dehydrogenase: zwf, zwf1, zwf2.
2) D-Glucono-1,5-lactone 6-phosphate <=> 6-Phospho-D-gluconate. Reaction R02035 (pgl, CNE_BB1p05850), as in step 2 of reaction sequence 43.
3) 6-Phospho-D-gluconate <=> D-Ribulose 5-phosphate. Reaction R01528 or R10221. No gene is listed for this step.
4) D-Ribulose 5-phosphate <=> D-Xylulose 5-phosphate. Reaction R01529 (cbbE), as in step 13 of reaction sequence 5.
5) From the product of step 3: D-Ribulose 5-phosphate <=> D-Ribose 5-phosphate. Reaction R01056 (tal), as in step 12 of reaction sequence 5.
6) D-Ribose 5-phosphate + D-Xylulose 5-phosphate <=> Sedoheptulose 7-phosphate + D-Glyceraldehyde 3-phosphate. Reaction R01641 (tktA, cbbT, CNE_BB1p07970, CNE_BB1p07980), as in step 11 of reaction sequence 5.
7) Sedoheptulose 7-phosphate + D-Glyceraldehyde 3-phosphate <=> D-Erythrose 4-phosphate + D-Fructose 6-phosphate. Reaction R08575 (rpiA), as in step 9 of reaction sequence 5.
8) D-Erythrose 4-phosphate + D-Xylulose 5-phosphate <=> D-Fructose 6-phosphate + D-Glyceraldehyde 3-phosphate. Reaction R01067 (tktA, cbbT, CNE_BB1p07970, CNE_BB1p07980), as in step 7 of reaction sequence 5.
9) D-Fructose 6-phosphate <=> alpha-D-Glucose 6-phosphate. alpha-D-Glucose 6-phosphate <=> D-Fructose 6-phosphate (R13199, EC 5.3.1.9). Catalysed by glucose-6-phosphate isomerase: pgi1 (CNE_1c03310), pgi3 (CNE_1c15270), pgi (CNE_2c15010).
10) alpha-D-Glucose 6-phosphate <=> beta-D-Glucose 6-phosphate (R02739, EC 5.3.1.9). Catalysed by glucose-6-phosphate isomerase: pgi1, pgi3, pgi.

Reaction sequence 71 (genes listed for only part of it)
1) Acetyl-CoA <=> Pyruvate. Reaction R01196 or R10866. No gene is listed for this step.
2) Pyruvate <=> Phosphoenolpyruvate. ATP + Pyruvate + H2O <=> AMP + Phosphoenolpyruvate + Orthophosphate (R00199, EC 2.7.9.2). Catalysed by pyruvate, water dikinase: ppsA (CNE_1c19760).
3) Phosphoenolpyruvate <=> Oxaloacetate. Orthophosphate + Oxaloacetate <=> H2O + Phosphoenolpyruvate + CO2 (R00345, EC 4.1.1.31). Catalysed by phosphoenolpyruvate carboxylase: ppc (CNE_1c28710).
Alternative to steps 2-3: Pyruvate <=> Oxaloacetate. ATP + Pyruvate + HCO3- <=> ADP + Orthophosphate + Oxaloacetate (R00344, EC 6.4.1.1). Catalysed by pyruvate carboxylase: pyc1 (CNE_1c12350), pyc1 (CNE_BB1p09460), pyc2 (CNE_BB1p09790).
4) Oxaloacetate <=> (S)-Malate. Reaction R00342 (mdh), as in step 10 of reaction sequence 3.
5) (S)-Malate <=> Fumarate. Reaction R01082 (fumA, fumC1, fumC2), as in step 9 of reaction sequence 3.
6) Fumarate <=> Succinate. Reaction R02164 (sdhA, sdhB, sdhC, sdhD, CNE_BB1p00480, frdB, CNE_BB1p00460, CNE_BB1p00470), as in step 8 of reaction sequence 3.
7) Succinate <=> Succinyl-CoA. Reaction R00405 (sucD1, sucC), as in step 7 of reaction sequence 3.
8) Succinyl-CoA <=> 2-Oxoglutarate. Reaction R01197. No gene is listed for this step.
9) 2-Oxoglutarate <=> Isocitrate. Reaction R00267 (icd), as in step 3 of reaction sequence 3.
10) Isocitrate <=> cis-Aconitate. Reaction R01900 (acn, acnA, acnB), as in step 2 of reaction sequence 3.
11) cis-Aconitate <=> Citrate. Reaction R01325 (acn, acnA, acnB), as in step 2 of reaction sequence 3.
12) Citrate <=> (3S)-Citryl-CoA. Reaction R01322. No gene is listed for this step.
13) (3S)-Citryl-CoA <=> Oxaloacetate + Acetyl-CoA. Reaction R00354. No gene is listed for this step.

Reaction sequence 72 (genes listed for only part of it)
1) D-Ribulose 1,5-bisphosphate <=> 2-Phosphoglycolate + 3-Phospho-D-glycerate. D-Ribulose 1,5-bisphosphate + Oxygen <=> 3-Phospho-D-glycerate + 2-Phosphoglycolate (R03140, EC 4.1.1.39). Catalysed by ribulose-bisphosphate carboxylase large chain: cbbL; ribulose-bisphosphate carboxylase small chain: cbbS.
2) 2-Phosphoglycolate <=> Glycolate. 2-Phosphoglycolate + H2O <=> Glycolate + Orthophosphate (R01334, EC 3.1.3.18). Catalysed by phosphoglycolate phosphatase: CNE_1c24610, gph3 (CNE_1c32550), cbbZ (CNE_2c13450).
3) Glycolate + Oxygen <=> Glyoxylate + Hydrogen peroxide (R00475, EC 1.1.3.15). Catalysed by glycolate dehydrogenase FAD-linked subunit: glcD3 (CNE_1c30500); glycolate dehydrogenase FAD-binding subunit: glcE (CNE_1c30520); glycolate dehydrogenase iron-sulfur subunit: glcF (CNE_1c30530).
4) Hydrogen peroxide => Oxygen. 2 Hydrogen peroxide <=> Oxygen + 2 H2O (R00009, EC 1.11.1.6). Catalysed by catalase: katA (CNE_1c30660).
5) From the product of step 3: Glyoxylate + L-Glutamate <=> 2-Oxoglutarate + Glycine. Glycine + 2-Oxoglutarate <=> Glyoxylate + L-Glutamate (R00372, EC 2.6.1.44, 2.6.1.-). Catalysed by alanine-glyoxylate transaminase / serine-glyoxylate transaminase / serine-pyruvate transaminase: sgaA (CNE_2c11310); 2-aminoadipate transaminase: CNE_1c16640, CNE_1c25500, CNE_2c19060.
Alternative to step 5: Glyoxylate <=> Glycine. L-Alanine + Glyoxylate <=> Pyruvate + Glycine (R00369, EC 2.6.1.44, 2.6.1.-). Catalysed by alanine-glyoxylate transaminase / serine-glyoxylate transaminase / serine-pyruvate transaminase: sgaA; 2-aminoadipate transaminase: CNE_1c16640, CNE_1c25500, CNE_2c19060.
6) Glycine <=> L-Serine. 5,10-Methylenetetrahydrofolate + Glycine + H2O <=> Tetrahydrofolate + L-Serine (R00945, EC 2.1.2.1). Catalysed by glycine hydroxymethyltransferase: glyA (CNE_1c27380).
7) L-Serine + Glyoxylate <=> Hydroxypyruvate + Glycine (R00588, EC 2.6.1.45). Catalysed by alanine-glyoxylate transaminase / serine-glyoxylate transaminase / serine-pyruvate transaminase: sgaA.
8) Hydroxypyruvate <=> D-Glycerate. D-Glycerate + NAD+ <=> Hydroxypyruvate + NADH + H+ (R01388, EC 1.1.1.29, 1.1.1.81). Catalysed by glycerate dehydrogenase: hprA (CNE_2c05540), hprA (CNE_BB1p10160); glyoxylate/hydroxypyruvate/2-ketogluconate reductase: gyaR2 (CNE_1c24690); glyoxylate/hydroxypyruvate reductase: ghrA (CNE_1c01760), serA1 (CNE_1c17470), serA3 (CNE_2c08040). Alternatively: D-Glycerate + NADP+ <=> Hydroxypyruvate + NADPH + H+ (R01392, EC 1.1.1.79, 1.1.1.81). Catalysed by glyoxylate/hydroxypyruvate/2-ketogluconate reductase: gyaR2; glyoxylate/hydroxypyruvate reductase: ghrA, serA1, serA3.
9) D-Glycerate <=> 3-Phospho-D-glycerate. Reaction R01514. No gene is listed for this step.
10) From the product of step 7: Glycine <=> Ammonia. Reaction R01221 (gcvP, pdhL, odhL, pdhD, gcvT2, gcvH), as in step 4 of reaction sequence 45.

Reaction sequence 73 (genes listed for only part of it)
1) UDP-N-acetyl-alpha-D-glucosamine <=> UDP-3-O-(3-hydroxytetradecanoyl)-N-acetylglucosamine. (3R)-3-Hydroxytetradecanoyl-[acyl-carrier protein] + UDP-N-acetyl-alpha-D-glucosamine <=> Acyl-carrier protein + UDP-3-O-(3-hydroxytetradecanoyl)-N-acetylglucosamine (R04567, EC 2.3.1.129). Catalysed by UDP-N-acetylglucosamine acyltransferase: lpxA (CNE_1c19810).
2) UDP-3-O-(3-hydroxytetradecanoyl)-N-acetylglucosamine <=> UDP-3-O-(3-hydroxytetradecanoyl)-D-glucosamine. UDP-3-O-(3-hydroxytetradecanoyl)-N-acetylglucosamine + H2O <=> UDP-3-O-(3-hydroxytetradecanoyl)-D-glucosamine + Acetate (R04587, EC 3.5.1.108). Catalysed by UDP-3-O-[3-hydroxymyristoyl] N-acetylglucosamine deacetylase: lpxC (CNE_1c32040).
3) UDP-3-O-(3-hydroxytetradecanoyl)-D-glucosamine <=> UDP-2,3-bis(3-hydroxytetradecanoyl)glucosamine. UDP-3-O-(3-hydroxytetradecanoyl)-D-glucosamine + (3R)-3-Hydroxytetradecanoyl-[acyl-carrier protein] <=> UDP-2,3-bis(3-hydroxytetradecanoyl)glucosamine + Acyl-carrier protein (R04550, EC 2.3.1.191). Catalysed by UDP-3-O-[3-hydroxymyristoyl] glucosamine N-acyltransferase: lpxD (CNE_1c19830).
4) UDP-2,3-bis(3-hydroxytetradecanoyl)glucosamine <=> Lipid X. UDP-2,3-bis(3-hydroxytetradecanoyl)glucosamine + H2O <=> UMP + Lipid X (R04549, EC 3.6.1.54). Catalysed by UDP-2,3-diacylglucosamine hydrolase: lpxH (CNE_1c12220).
5) UDP-2,3-bis(3-hydroxytetradecanoyl)glucosamine + Lipid X <=> Lipid A disaccharide. UDP-2,3-bis(3-hydroxytetradecanoyl)glucosamine + Lipid X <=> UDP + Lipid A disaccharide (R04606, EC 2.4.1.182). Catalysed by lipid-A-disaccharide synthase: lpxB (CNE_1c19800).
6) Lipid A disaccharide <=> 2,3,2'3'-Tetrakis(3-hydroxytetradecanoyl)-D-glucosaminyl-1,6-beta-D-glucosamine 1,4'-bisphosphate. ATP + Lipid A disaccharide <=> ADP + 2,3,2'3'-Tetrakis(3-hydroxytetradecanoyl)-D-glucosaminyl-1,6-beta-D-glucosamine 1,4'-bisphosphate (R04657, EC 2.7.1.130). Catalysed by tetraacyldisaccharide 4'-kinase: lpxK (CNE_1c06330).
7) 2,3,2'3'-Tetrakis(3-hydroxytetradecanoyl)-D-glucosaminyl-1,6-beta-D-glucosamine 1,4'-bisphosphate <=> 3-Deoxy-D-manno-octulosonyl-lipid IV(A). 2,3,2'3'-Tetrakis(3-hydroxytetradecanoyl)-D-glucosaminyl-1,6-beta-D-glucosamine 1,4'-bisphosphate + CMP-3-deoxy-D-manno-octulosonate <=> 3-Deoxy-D-manno-octulosonyl-lipid IV(A) + CMP (R04658, EC 2.4.99.12). Catalysed by 3-deoxy-D-manno-octulosonic-acid transferase: kdtA (CNE_1c28210).
8) 3-Deoxy-D-manno-octulosonyl-lipid IV(A) <=> KDO2-lipid IVA. 3-Deoxy-D-manno-octulosonyl-lipid IV(A) + CMP-3-deoxy-D-manno-octulosonate <=> KDO2-lipid IVA + CMP (R05074, EC 2.4.99.13). Catalysed by 3-deoxy-D-manno-octulosonic-acid transferase: kdtA.
9) KDO2-lipid IVA <=> Lauroyl-KDO2-lipid IV(A). Dodecanoyl-[acyl-carrier protein] + KDO2-lipid IVA <=> Lauroyl-KDO2-lipid IV(A) + Acyl-carrier protein (R05146, EC 2.3.1.241). Catalysed by Kdo2-lipid IVA lauroyltransferase/acyltransferase: htrB (CNE_1c02140), CNE_1c02150, htrB (CNE_2c08820).
10) Lauroyl-KDO2-lipid IV(A) <=> KDO2-lipid A. Reaction R05075. No gene is listed for this step.

Reaction sequence 74 (genes listed for only part of it)
1) L-Aspartate <=> 4-Phospho-L-aspartate. Reaction R00480 (lysC), as in step 1 of reaction sequence 10.
2) 4-Phospho-L-aspartate <=> L-Aspartate 4-semialdehyde. Reaction R02291 (asd), as in step 2 of reaction sequence 10.
3) L-Aspartate 4-semialdehyde <=> L-Homoserine. Reaction R01773 (thrA), as in step 3 of reaction sequence 28. Alternatively: Reaction R01775 (thrA), as in step 3 of reaction sequence 28.
4) L-Homoserine <=> O-Succinyl-L-homoserine. Succinyl-CoA + L-Homoserine <=> CoA + O-Succinyl-L-homoserine (R01777, EC 2.3.1.46). Catalysed by homoserine O-acetyltransferase/O-succinyltransferase: metX (CNE_1c02010).
5) O-Succinyl-L-homoserine <=> L-Cystathionine. Reaction R03260. No gene is listed for this step.
6) From the product of step 3: L-Homoserine <=> O-Phospho-L-homoserine. Reaction R01771 (thrB), as in step 4 of reaction sequence 28.
7) O-Phospho-L-homoserine <=> L-Cystathionine. Reaction R13363. No gene is listed for this step.
8) L-Cystathionine <=> L-Homocysteine. L-Cystathionine + H2O <=> L-Homocysteine + Ammonia + Pyruvate (R01286, EC 4.4.1.13). Catalysed by cysteine-S-conjugate beta-lyase: metC1 (CNE_1c14730), metC2 (CNE_1c19520), metC (CNE_BB1p01820).
9) L-Homocysteine <=> L-Methionine. 5-Methyltetrahydrofolate + L-Homocysteine <=> Tetrahydrofolate + L-Methionine (R00946, EC 2.1.1.13). Catalysed by 5-methyltetrahydrofolate--homocysteine methyltransferase: metH1 (CNE_1c01410), metH2 (CNE_1c01420). Alternatively: 5-Methyltetrahydropteroyltri-L-glutamate + L-Homocysteine <=> Tetrahydropteroyltri-L-glutamate + L-Methionine (R04405, EC 2.1.1.14). Catalysed by 5-methyltetrahydropteroyltriglutamate--homocysteine methyltransferase: metE (CNE_2c15820), metE (CNE_BB1p00410).

Reaction sequence 75 (genes listed for only part of it)
1) Malonyl-[acyl-carrier protein] <=> Malonyl-[acp] methyl ester. S-Adenosyl-L-methionine + Malonyl-[acyl-carrier protein] <=> S-Adenosyl-L-homocysteine + Malonyl-[acp] methyl ester (R09543, EC 2.1.1.197). Catalysed by malonyl-CoA O-methyltransferase: CNE_1c03570.
2) Malonyl-[acp] methyl ester <=> 3-Ketoglutaryl-[acp] methyl ester. Malonyl-[acp] methyl ester + Malonyl-[acyl-carrier protein] <=> 3-Ketoglutaryl-[acp] methyl ester + CO2 + Acyl-carrier protein (R10115, EC 2.3.1.179, 2.3.1.41). Catalysed by 3-oxoacyl-[acyl-carrier-protein] synthase I: fabF; 3-oxoacyl-[acyl-carrier-protein] synthase II: fabF.
3) 3-Ketoglutaryl-[acp] methyl ester <=> 3-Hydroxyglutaryl-[acp] methyl ester. 3-Ketoglutaryl-[acp] methyl ester + NADPH + H+ <=> 3-Hydroxyglutaryl-[acp] methyl ester + NADP+ (R10116, EC 1.1.1.100). Catalysed by 3-oxoacyl-[acyl-carrier protein] reductase: fabG2, fabG3, fabG4, fabG7, fabG8, fabG1, CNE_2c10340, fabG13, fabG10, fabG11, fabG15, CNE_BB2p01020, CNE_BB2p01930.
4) 3-Hydroxyglutaryl-[acp] methyl ester <=> Enoylglutaryl-[acp] methyl ester. 3-Hydroxyglutaryl-[acp] methyl ester <=> Enoylglutaryl-[acp] methyl ester + H2O (R10117, EC 4.2.1.59). Catalysed by 3-hydroxyacyl-[acyl-carrier-protein] dehydratase: fabZ.
5) Enoylglutaryl-[acp] methyl ester <=> Glutaryl-[acp] methyl ester. Enoylglutaryl-[acp] methyl ester + NADPH + H+ <=> Glutaryl-[acp] methyl ester + NADP+ (R10118, EC 1.3.1.10). Catalysed by enoyl-[acyl-carrier protein] reductase I: fabI1, fabI2, fabI.
6) Glutaryl-[acp] methyl ester <=> 3-Ketopimeloyl-[acp] methyl ester. Glutaryl-[acp] methyl ester + Malonyl-[acyl-carrier protein] <=> 3-Ketopimeloyl-[acp] methyl ester + CO2 + Acyl-carrier protein (R10119, EC 2.3.1.179, 2.3.1.41). Catalysed by 3-oxoacyl-[acyl-carrier-protein] synthase I: fabF; 3-oxoacyl-[acyl-carrier-protein] synthase II: fabF.
7) 3-Ketopimeloyl-[acp] methyl ester <=> 3-Hydroxypimeloyl-[acp] methyl ester. 3-Ketopimeloyl-[acp] methyl ester + NADPH + H+ <=> 3-Hydroxypimeloyl-[acp] methyl ester + NADP+ (R10120, EC 1.1.1.100). Catalysed by 3-oxoacyl-[acyl-carrier protein] reductase: fabG2, fabG3, fabG4, fabG7, fabG8, fabG1, CNE_2c10340, fabG13, fabG10, fabG11, fabG15, CNE_BB2p01020, CNE_BB2p01930.
8) 3-Hydroxypimeloyl-[acp] methyl ester <=> Enoylpimeloyl-[acp] methyl ester. 3-Hydroxypimeloyl-[acp] methyl ester <=> Enoylpimeloyl-[acp] methyl ester + H2O (R10121, EC 4.2.1.59). Catalysed by 3-hydroxyacyl-[acyl-carrier-protein] dehydratase: fabZ.
9) Enoylpimeloyl-[acp] methyl ester <=> Pimeloyl-[acyl-carrier protein] methyl ester. Enoylpimeloyl-[acp] methyl ester + NADPH + H+ <=> Pimeloyl-[acyl-carrier protein] methyl ester + NADP+ (R10122, EC 1.3.1.10). Catalysed by enoyl-[acyl-carrier protein] reductase I: fabI1, fabI2, fabI.
10) Pimeloyl-[acyl-carrier protein] methyl ester <=> Pimeloyl-[acyl-carrier protein]. Reaction R09725. No gene is listed for this step.

Reaction sequence 76 (genes listed for only part of it)
1) GTP <=> 2,5-Diamino-6-(5-phospho-D-ribosylamino)pyrimidin-4(3H)-one. GTP + 4 H2O <=> Formate + 2,5-Diamino-6-(5-phospho-D-ribosylamino)pyrimidin-4(3H)-one + 2 Orthophosphate (R00425, EC 3.5.4.25). Catalysed by GTP cyclohydrolase II: ribBA (CNE_2c15770); 3,4-dihydroxy 2-butanone 4-phosphate synthase / GTP cyclohydrolase II: ribB (CNE_1c27530), ribB1 (CNE_2c05770).
2) 2,5-Diamino-6-(5-phospho-D-ribosylamino)pyrimidin-4(3H)-one <=> 5-Amino-6-(5'-phosphoribosylamino)uracil. 2,5-Diamino-6-(5-phospho-D-ribosylamino)pyrimidin-4(3H)-one + H2O <=> 5-Amino-6-(5'-phosphoribosylamino)uracil + Ammonia (R03459, EC 3.5.4.26). Catalysed by diaminohydroxyphosphoribosylaminopyrimidine deaminase / 5-amino-6-(5-phosphoribosylamino)uracil reductase: ribD (CNE_1c27470).
3) 5-Amino-6-(5'-phosphoribosylamino)uracil <=> 5-Amino-6-(5'-phospho-D-ribitylamino)uracil. 5-Amino-6-(5'-phospho-D-ribitylamino)uracil + NADP+ <=> 5-Amino-6-(5'-phosphoribosylamino)uracil + NADPH + H+ (R03458, EC 1.1.1.193). Catalysed by diaminohydroxyphosphoribosylaminopyrimidine deaminase / 5-amino-6-(5-phosphoribosylamino)uracil reductase: ribD.
4) 5-Amino-6-(5'-phospho-D-ribitylamino)uracil <=> 5-Amino-6-(1-D-ribitylamino)uracil. Reaction R07280. No gene is listed for this step.
5) New starting compound: D-Ribulose 5-phosphate <=> L-3,4-Dihydroxybutan-2-one 4-phosphate. D-Ribulose 5-phosphate <=> L-3,4-Dihydroxybutan-2-one 4-phosphate + Formate (R07281, EC 4.1.99.12). Catalysed by 3,4-dihydroxy 2-butanone 4-phosphate synthase: ribB2 (CNE_2c11940); 3,4-dihydroxy 2-butanone 4-phosphate synthase / GTP cyclohydrolase II: ribB, ribB1.
6) 5-Amino-6-(1-D-ribitylamino)uracil + L-3,4-Dihydroxybutan-2-one 4-phosphate <=> 6,7-Dimethyl-8-(D-ribityl)lumazine. 5-Amino-6-(1-D-ribitylamino)uracil + L-3,4-Dihydroxybutan-2-one 4-phosphate <=> 6,7-Dimethyl-8-(D-ribityl)lumazine + 2 H2O + Orthophosphate (R04457, EC 2.5.1.78). Catalysed by 6,7-dimethyl-8-ribityllumazine synthase: ribH (CNE_1c27540).
7) 6,7-Dimethyl-8-(D-ribityl)lumazine <=> Riboflavin. 2 6,7-Dimethyl-8-(D-ribityl)lumazine <=> Riboflavin + 5-Amino-6-(1-D-ribitylamino)uracil (R00066, EC 2.5.1.9). Catalysed by riboflavin synthase: ribE (CNE_1c27480).
8) Riboflavin <=> FMN. ATP + Riboflavin <=> ADP + FMN (R00549, EC 2.7.1.26). Catalysed by riboflavin kinase / FMN adenylyltransferase: ribF (CNE_1c30010), CNE_BB1p03410.
9) FMN <=> FAD. ATP + FMN <=> Diphosphate + FAD (R00161, EC 2.7.7.2). Catalysed by riboflavin kinase / FMN adenylyltransferase: ribF, CNE_BB1p03410.

Reaction sequence 77 (genes listed for only part of it)
1) Chorismate <=> 4-Hydroxybenzoate. Reaction R01302 (ubiC), as in step 1 of reaction sequence 18.
2) 4-Hydroxybenzoate + all-trans-Polyprenyl diphosphate <=> 4-Hydroxy-3-polyprenylbenzoate. Reaction R05000 (ubiA), as in step 2 of reaction sequence 18.
3) 4-Hydroxy-3-polyprenylbenzoate <=> 2-Polyprenylphenol. Reaction R04985 (ubiD, ubiX), as in step 3 of reaction sequence 18.
4) 2-Polyprenylphenol <=> 2-Polyprenyl-6-hydroxyphenol. Reaction R08768. No gene is listed for this step.
5) 2-Polyprenyl-6-hydroxyphenol <=> 2-Polyprenyl-6-methoxyphenol. Reaction R08769 (ubiG1), as in step 5 of reaction sequence 18.
6) 2-Polyprenyl-6-methoxyphenol <=> 2-Methoxy-6-all-trans-polyprenyl-1,4-benzoquinol. 2-Polyprenyl-6-methoxyphenol + Oxygen <=> 2-Methoxy-6-all-trans-polyprenyl-1,4-benzoquinol + H2O (R12658, EC 1.14.13.-). Catalysed by 2-octaprenyl-6-methoxyphenol hydroxylase: ubiH (CNE_1c05260).
7) 2-Methoxy-6-all-trans-polyprenyl-1,4-benzoquinol <=> 5-Methoxy-2-methyl-3-(all-trans-polyprenyl)benzene-1,4-diol. Reaction R09737 (ubiE), as in step 7 of reaction sequence 18.
8) 5-Methoxy-2-methyl-3-(all-trans-polyprenyl)benzene-1,4-diol <=> 3-Demethylubiquinol. 5-Methoxy-2-methyl-3-(all-trans-polyprenyl)benzene-1,4-diol + Reduced acceptor + Oxygen <=> 3-Demethylubiquinol + Acceptor + H2O (R12067, EC 1.14.99.60). Catalysed by 3-demethoxyubiquinol 3-hydroxylase: coq (CNE_1c32210).
9) 3-Demethylubiquinol <=> Ubiquinol. Reaction R12657 (ubiG1), as in step 9 of reaction sequence 18.

Reaction sequence 78 (genes listed for only part of it)
1) D-Glyceraldehyde 3-phosphate + Pyruvate <=> 1-Deoxy-D-xylulose 5-phosphate. Pyruvate + D-Glyceraldehyde 3-phosphate <=> 1-Deoxy-D-xylulose 5-phosphate + CO2 (R05636, EC 2.2.1.7). Catalysed by 1-deoxy-D-xylulose-5-phosphate synthase: dxs (CNE_1c26290).
2) 1-Deoxy-D-xylulose 5-phosphate <=> 2-C-Methyl-D-erythritol 4-phosphate. 2-C-Methyl-D-erythritol 4-phosphate + NADP+ <=> 1-Deoxy-D-xylulose 5-phosphate + NADPH + H+ (R05688, EC 1.1.1.267). Catalysed by 1-deoxy-D-xylulose-5-phosphate reductoisomerase: dxr (CNE_1c19870).
3) 2-C-Methyl-D-erythritol 4-phosphate <=> 4-(Cytidine 5'-diphospho)-2-C-methyl-D-erythritol. 2-C-Methyl-D-erythritol 4-phosphate + CTP <=> 4-(Cytidine 5'-diphospho)-2-C-methyl-D-erythritol + Diphosphate (R05633, EC 2.7.7.60). Catalysed by 2-C-methyl-D-erythritol 4-phosphate cytidylyltransferase: ispD (CNE_1c14820).
4) 4-(Cytidine 5'-diphospho)-2-C-methyl-D-erythritol <=> 2-Phospho-4-(cytidine 5'-diphospho)-2-C-methyl-D-erythritol. 4-(Cytidine 5'-diphospho)-2-C-methyl-D-erythritol + ATP <=> 2-Phospho-4-(cytidine 5'-diphospho)-2-C-methyl-D-erythritol + ADP (R05634, EC 2.7.1.148). Catalysed by 4-diphosphocytidyl-2-C-methyl-D-erythritol kinase: ispE (CNE_1c03910).
5) 2-Phospho-4-(cytidine 5'-diphospho)-2-C-methyl-D-erythritol <=> 2-C-Methyl-D-erythritol 2,4-cyclodiphosphate. 2-Phospho-4-(cytidine 5'-diphospho)-2-C-methyl-D-erythritol <=> 2-C-Methyl-D-erythritol 2,4-cyclodiphosphate + CMP (R05637, EC 4.6.1.12). Catalysed by 2-C-methyl-D-erythritol 2,4-cyclodiphosphate synthase: ispF (CNE_1c14830).
6) 2-C-Methyl-D-erythritol 2,4-cyclodiphosphate <=> 1-Hydroxy-2-methyl-2-butenyl 4-diphosphate. 2-C-Methyl-D-erythritol 2,4-cyclodiphosphate + 2 Reduced ferredoxin <=> 1-Hydroxy-2-methyl-2-butenyl 4-diphosphate + H2O + 2 Oxidized ferredoxin (R08689, EC 1.17.7.1). Catalysed by (E)-4-hydroxy-3-methylbut-2-enyl-diphosphate synthase: ispG (CNE_1c22740). Alternatively: 1-Hydroxy-2-methyl-2-butenyl 4-diphosphate + H2O + Oxidized flavodoxin <=> 2-C-Methyl-D-erythritol 2,4-cyclodiphosphate + Reduced flavodoxin (R10859, EC 1.17.7.3). Catalysed by (E)-4-hydroxy-3-methylbut-2-enyl-diphosphate synthase: ispG.
7) 1-Hydroxy-2-methyl-2-butenyl 4-diphosphate <=> Isopentenyl diphosphate. 1-Hydroxy-2-methyl-2-butenyl 4-diphosphate + 2 Reduced ferredoxin + 2 H+ <=> Isopentenyl diphosphate + 2 Oxidized ferredoxin + H2O (R05884, EC 1.17.7.4). Catalysed by 4-hydroxy-3-methylbut-2-en-1-yl diphosphate reductase: ispH (CNE_1c29870), ispH (CNE_2c21540).
8) Isopentenyl diphosphate <=> Dimethylallyl diphosphate. Reaction R01123. No gene is listed for this step.

Reaction sequence 79 (genes listed for only part of it)
1) L-Lysine <=> 5-Aminopentanamide. Reaction R00449. No gene is listed for this step.
2) 5-Aminopentanamide <=> 5-Aminopentanoate. Reaction R02273. No gene is listed for this step.
3) 5-Aminopentanoate <=> 5-Oxopentanoate. 5-Aminopentanoate + 2-Oxoglutarate <=> 5-Oxopentanoate + L-Glutamate (R02274, EC 2.6.1.48). Catalysed by 4-aminobutyrate aminotransferase / (S)-3-amino-2-methylpropionate transaminase / 5-aminovalerate transaminase: gabT.
4) 5-Oxopentanoate <=> Glutarate. 5-Oxopentanoate + NAD+ + H2O <=> Glutarate + NADH + H+ (R02401, EC 1.2.1.20). Catalysed by succinate-semialdehyde dehydrogenase / glutarate-semialdehyde dehydrogenase: gabD, gabD1, gabD2, gabD3, gabD4, CNE_BB1p01510.
5) Glutarate + 2-Oxoglutarate <=> (S)-2-Hydroxyglutarate + Succinate. Glutarate + 2-Oxoglutarate + Oxygen <=> (S)-2-Hydroxyglutarate + Succinate + CO2 (R12216, EC 1.14.11.64). Catalysed by glutarate dioxygenase: csiD (CNE_BB1p02240).
6) (S)-2-Hydroxyglutarate <=> 2-Oxoglutarate. Reaction R12217. No gene is listed for this step.
7) From the product of step 4: Glutarate <=> Glutaryl-CoA. Glutarate + Succinyl-CoA <=> Glutaryl-CoA + Succinate (R13035, EC 2.8.3.-). Catalysed by glutaryl-CoA transferase: CNE_1c26600, CNE_2c13310.
8) Glutaryl-CoA <=> Crotonoyl-CoA. Glutaryl-CoA + Electron-transferring flavoprotein <=> Crotonoyl-CoA + Reduced electron-transferring flavoprotein + CO2 (R02488, EC 1.3.8.6). Catalysed by glutaryl-CoA dehydrogenase: mmgC8 (CNE_1c27180).
9) Crotonoyl-CoA <=> (S)-3-Hydroxybutanoyl-CoA. Reaction R03026 (fadB2, CNE_1c17940, echA2, CNE_2c24410, CNE_BB1p09700, fadJ2, fadJ3), as in step 26 of reaction sequence 2.
10) (S)-3-Hydroxybutanoyl-CoA <=> Acetoacetyl-CoA. Reaction R01975 (fadJ2, fadJ3, fadN, fadB1, fadJ1), as in step 27 of reaction sequence 2.
11) Acetoacetyl-CoA <=> Acetyl-CoA. Reaction R00238 (thlA, CNE_1c12900, phaA1, bktB, fadA2, pcaF2, fadA1, phaA, CNE_BB1p03780, CNE_BB1p04700, CNE_BB1p05180, CNE_BB1p05190, CNE_BB1p05870, fadA4, CNE_BB1p11190, fadA, fadA3, CNE_BB1p04050), as in step 28 of reaction sequence 2.

Reaction sequence 80
1) L-Glutamine <=> Carbamoyl phosphate. Reaction R00575 (carB1, carA), as in step 2 of reaction sequence 32.
2) Carbamoyl phosphate <=> N-Carbamoyl-L-aspartate. Carbamoyl phosphate + L-Aspartate <=> Orthophosphate + N-Carbamoyl-L-aspartate (R01397, EC 2.1.3.2). Catalysed by aspartate carbamoyltransferase catalytic subunit: pyrB (CNE_1c28630).
3) N-Carbamoyl-L-aspartate <=> (S)-Dihydroorotate. (S)-Dihydroorotate + H2O <=> N-Carbamoyl-L-aspartate (R01993, EC 3.5.2.3). Catalysed by dihydroorotase: pyrC (CNE_1c05010), pyrX (CNE_1c28620).
4) (S)-Dihydroorotate <=> Orotate. (S)-Dihydroorotate + Quinone <=> Orotate + Hydroquinone (R01868, EC 1.3.5.2). Catalysed by dihydroorotate dehydrogenase: pyrD1 (CNE_1c14290). Alternatively: (S)-Dihydroorotate + NAD+ <=> Orotate + H+ + NADH (R01869, EC 1.3.1.14). Catalysed by dihydroorotate dehydrogenase electron transfer subunit: pyrK (CNE_1c17720); dihydroorotate dehydrogenase (NAD+) catalytic subunit: pyrD2 (CNE_1c17730).
5) Orotate + 5-Phospho-alpha-D-ribose 1-diphosphate <=> Orotidine 5'-phosphate. Orotidine 5'-phosphate + Diphosphate <=> Orotate + 5-Phospho-alpha-D-ribose 1-diphosphate (R01870, EC 2.4.2.10). Catalysed by orotate phosphoribosyltransferase: pyrE (CNE_1c02100).
6) Orotidine 5'-phosphate <=> UMP. Orotidine 5'-phosphate <=> UMP + CO2 (R00965, EC 4.1.1.23). Catalysed by orotidine-5'-phosphate decarboxylase: pyrF (CNE_1c31130).

Reaction sequence 81
1) Phenylacetic acid <=> Phenylacetyl-CoA. ATP + Phenylacetic acid + CoA <=> AMP + Diphosphate + Phenylacetyl-CoA (R02539, EC 6.2.1.30). Catalysed by phenylacetate-CoA ligase: paaK (CNE_1c32500), paaK1 (CNE_2c13160).
2) Phenylacetyl-CoA <=> 2-(1,2-Epoxy-1,2-dihydrophenyl)acetyl-CoA. Phenylacetyl-CoA + Oxygen + NADPH + H+ <=> 2-(1,2-Epoxy-1,2-dihydrophenyl)acetyl-CoA + H2O + NADP+ (R09838, EC 1.14.13.149). Catalysed by ring-1,2-phenylacetyl-CoA epoxidase subunit PaaA: paaA (CNE_1c34670), paaA (CNE_2c13220); ring-1,2-phenylacetyl-CoA epoxidase subunit PaaB: paaB (CNE_1c34680), paaB (CNE_2c13210); ring-1,2-phenylacetyl-CoA epoxidase subunit PaaC: paaC (CNE_1c34690), paaC (CNE_2c13200); ring-1,2-phenylacetyl-CoA epoxidase subunit PaaD: paaD (CNE_1c34700), paaD (CNE_2c13190); ring-1,2-phenylacetyl-CoA epoxidase subunit PaaE: paaE (CNE_1c34710), paaE (CNE_2c13180).

Name of this pathway: Metabolic pathways - Cupriavidus necator N-1
KEGG pathway cnc01100
